A KEGG organism pathway
Organism: Agaricus bisporus var. bisporus H97 (Eukaryotes > Fungi > Basidiomycetes > Agaricomycetes)
Genes are placed on KEGG's reference pathway by orthology. The organism may not use every step.

Reactions
* OPC8-CoA => trans-2-Enoyl-OPC8-CoA. OPC8-CoA + FAD <=> trans-2-Enoyl-OPC8-CoA + FADH2 (R07888, EC 1.3.3.6). Catalysed by acyl-CoA oxidase: AGABI2DRAFT_227257 (AGABI2DRAFT227257), AGABI2DRAFT_225220 (AGABI2DRAFT225220), AGABI2DRAFT_227725 (AGABI2DRAFT227725).
* 3-Oxo-OPC8-CoA => OPC6-CoA. OPC6-CoA + Acetyl-CoA <=> CoA + 3-Oxo-OPC8-CoA (R07891, EC 2.3.1.16). Catalysed by acetyl-CoA acyltransferase 1: AGABI2DRAFT_193507 (AGABI2DRAFT193507), AGABI2DRAFT_239518 (AGABI2DRAFT239518), AGABI2DRAFT_175902 (AGABI2DRAFT175902).
* OPC6-CoA => trans-2-Enoyl-OPC6-CoA. OPC6-CoA + FAD <=> trans-2-Enoyl-OPC6-CoA + FADH2 (R07892, EC 1.3.3.6). Catalysed by acyl-CoA oxidase: AGABI2DRAFT_227257, AGABI2DRAFT_225220, AGABI2DRAFT_227725.
* 3-Oxo-OPC6-CoA => OPC4-CoA. OPC4-CoA + Acetyl-CoA <=> CoA + 3-Oxo-OPC6-CoA (R07895, EC 2.3.1.16). Catalysed by acetyl-CoA acyltransferase 1: AGABI2DRAFT_193507, AGABI2DRAFT_239518, AGABI2DRAFT_175902.
* OPC4-CoA => trans-2-Enoyl-OPC4-CoA. OPC4-CoA + FAD <=> trans-2-Enoyl-OPC4-CoA + FADH2 (R07896, EC 1.3.3.6). Catalysed by acyl-CoA oxidase: AGABI2DRAFT_227257, AGABI2DRAFT_225220, AGABI2DRAFT_227725.
* 3-Oxo-OPC4-CoA => (+)-7-Isojasmonic acid CoA. (+)-7-Isojasmonic acid CoA + Acetyl-CoA <=> CoA + 3-Oxo-OPC4-CoA (R07899, EC 2.3.1.16). Catalysed by acetyl-CoA acyltransferase 1: AGABI2DRAFT_193507, AGABI2DRAFT_239518, AGABI2DRAFT_175902.

Name of this pathway: alpha-Linolenic acid metabolism - Agaricus bisporus var. bisporus H97
KEGG pathway abv00592
Class: Metabolism > Lipid metabolism
